Pathway: Amino sugar and nucleotide sugar metabolism - Serratia sp. FS14
KEGG pathway serf00520
Organism: Serratia sp. FS14 (Prokaryotes > Bacteria > Enterobacteria > Serratia)
Genes are placed on KEGG's reference pathway by orthology. The organism may not use every step.
Class: Metabolism > Glycan biosynthesis and metabolism

## UDP-MurNAc biosynthesis, Fru-6P => UDP-MurNAc (module M00995, complete in this genome)
1) D-Fructose 6-phosphate => D-Glucosamine 6-phosphate. L-Glutamine + D-Fructose 6-phosphate <=> L-Glutamate + D-Glucosamine 6-phosphate (R00768, EC 2.6.1.16). Catalysed by glutamine---fructose-6-phosphate transaminase (isomerizing): L085_04475.
2) D-Glucosamine 6-phosphate <=> alpha-D-Glucosamine 1-phosphate. alpha-D-Glucosamine 1-phosphate <=> D-Glucosamine 6-phosphate (R02060, EC 5.4.2.10). Catalysed by phosphoglucosamine mutase: glmM (L085_01950).
3) alpha-D-Glucosamine 1-phosphate => N-Acetyl-alpha-D-glucosamine 1-phosphate. Acetyl-CoA + alpha-D-Glucosamine 1-phosphate <=> CoA + N-Acetyl-alpha-D-glucosamine 1-phosphate (R05332, EC 2.3.1.157). Catalysed by bifunctional UDP-N-acetylglucosamine pyrophosphorylase / glucosamine-1-phosphate N-acetyltransferase: glmU (L085_04470).
4) N-Acetyl-alpha-D-glucosamine 1-phosphate => UDP-N-acetyl-alpha-D-glucosamine. UTP + N-Acetyl-alpha-D-glucosamine 1-phosphate <=> Diphosphate + UDP-N-acetyl-alpha-D-glucosamine (R00416, EC 2.7.7.23). Catalysed by bifunctional UDP-N-acetylglucosamine pyrophosphorylase / glucosamine-1-phosphate N-acetyltransferase: glmU.
5) UDP-N-acetyl-alpha-D-glucosamine => UDP-N-acetyl-3-(1-carboxyvinyl)-D-glucosamine. Phosphoenolpyruvate + UDP-N-acetyl-alpha-D-glucosamine <=> UDP-N-acetyl-3-(1-carboxyvinyl)-D-glucosamine + Orthophosphate (R00660, EC 2.5.1.7). Catalysed by UDP-N-acetylglucosamine 1-carboxyvinyltransferase: L085_06630.
6) UDP-N-acetyl-3-(1-carboxyvinyl)-D-glucosamine => UDP-N-acetylmuramate. UDP-N-acetylmuramate + NAD+ <=> UDP-N-acetyl-3-(1-carboxyvinyl)-D-glucosamine + NADH + H+ (R03191, EC 1.3.1.98). Catalysed by UDP-N-acetylmuramate dehydrogenase: L085_05720. Alternatively: UDP-N-acetylmuramate + NADP+ <=> UDP-N-acetyl-3-(1-carboxyvinyl)-D-glucosamine + NADPH + H+ (R03192, EC 1.3.1.98). Catalysed by UDP-N-acetylmuramate dehydrogenase: L085_05720.

## UDP-Glc biosynthesis, Glc => UDP-Glc (module M00549, complete in this genome)
1) alpha-D-Glucose => alpha-D-Glucose 6-phosphate. ATP + alpha-D-Glucose <=> ADP + alpha-D-Glucose 6-phosphate (R01786, EC 2.7.1.2). Catalysed by glucokinase: glk (L085_11045).
2) alpha-D-Glucose 6-phosphate <=> D-Glucose 1-phosphate. D-Glucose 1-phosphate <=> alpha-D-Glucose 6-phosphate (R00959, EC 5.4.2.2). Catalysed by phosphoglucomutase: L085_22415.
3) D-Glucose 1-phosphate <=> UDP-glucose. UTP + D-Glucose 1-phosphate <=> Diphosphate + UDP-glucose (R00289, EC 2.7.7.9). Catalysed by UTP--glucose-1-phosphate uridylyltransferase: L085_15200, L085_20670, L085_20675.

## GDP-Man biosynthesis, Fru-6P => GDP-Man (module M01000, complete in this genome)
1) D-Fructose 6-phosphate <=> D-Mannose 6-phosphate. D-Mannose 6-phosphate <=> D-Fructose 6-phosphate (R00772, EC 5.3.1.8). Catalysed by mannose-6-phosphate isomerase: L085_17310.
2) D-Mannose 6-phosphate <=> D-Mannose 1-phosphate (R01818, EC 5.4.2.8). Catalysed by phosphomannomutase: L085_20565, L085_20580.
3) D-Mannose 1-phosphate <=> GDP-mannose. GTP + D-Mannose 1-phosphate <=> Diphosphate + GDP-mannose (R00885, EC 2.7.7.13). Catalysed by mannose-1-phosphate guanylyltransferase: L085_20570, L085_20585.

## UDP-Gal biosynthesis, Gal => UDP-Gal (module M00554, complete in this genome)
1) alpha-D-Galactose => alpha-D-Galactose 1-phosphate. ATP + alpha-D-Galactose <=> ADP + alpha-D-Galactose 1-phosphate (R01092, EC 2.7.1.6). Catalysed by galactokinase: L085_22155.
2) alpha-D-Galactose 1-phosphate <=> UDP-alpha-D-galactose. UDP-glucose + alpha-D-Galactose 1-phosphate <=> D-Glucose 1-phosphate + UDP-alpha-D-galactose (R00955, EC 2.7.7.12). Catalysed by UDPglucose--hexose-1-phosphate uridylyltransferase: L085_22150.

## UDP-GlcA/GalA biosynthesis, UDP-Glc => UDP-GlcA => UDP-GalA (module M00999, complete in this genome)
1) UDP-glucose => UDP-glucuronate. UDP-glucose + H2O + 2 NAD+ <=> UDP-glucuronate + 2 NADH + 2 H+ (R00286, EC 1.1.1.22). Catalysed by UDPglucose 6-dehydrogenase: L085_15205.
2) UDP-glucuronate <=> UDP-D-galacturonate (R01385, EC 5.1.3.6). Catalysed by UDP-glucuronate 4-epimerase: L085_15210.

## Further reactions
1,6-Anhydro-N-acetyl-beta-muramate => N-Acetylmuramic acid 6-phosphate. ATP + 1,6-Anhydro-N-acetyl-beta-muramate + H2O <=> ADP + N-Acetylmuramic acid 6-phosphate (R12755, EC 2.7.1.170). Catalysed by anhydro-N-acetylmuramic acid kinase: anmK (L085_17535).
N-Acetyl-D-glucosamine => N-Acetyl-D-glucosamine 6-phosphate. ATP + N-Acetyl-D-glucosamine <=> ADP + N-Acetyl-D-glucosamine 6-phosphate (R01201, EC 2.7.1.59). Catalysed by N-acetylglucosamine kinase: L085_15900, L085_18635.
UDP-glucose <=> UDP-alpha-D-galactose (R00291, EC 5.1.3.2). Catalysed by UDP-glucose 4-epimerase: L085_20575.
D-Glucosamine 6-phosphate => D-Fructose 6-phosphate. D-Glucosamine 6-phosphate + H2O <=> D-Fructose 6-phosphate + Ammonia (R00765, EC 3.5.99.6). Catalysed by glucosamine-6-phosphate deaminase: nagB (L085_22470).
UDP-N-acetyl-alpha-D-glucosamine <=> UDP-N-acetyl-D-mannosamine (R00420, EC 5.1.3.14). Catalysed by UDP-N-acetylglucosamine 2-epimerase (non-hydrolysing): L085_05235.
Chitin => N-Acetyl-D-glucosamine. Chitin + H2O <=> N-Acetyl-D-glucosamine + Chitin (R01206, EC 3.2.1.14). Catalysed by chitinase: L085_05105, L085_10730, L085_15120, L085_22490.
N-Acetyl-D-mannosamine 6-phosphate <=> N-Acetyl-D-glucosamine 6-phosphate. N-Acetyl-D-glucosamine 6-phosphate <=> N-Acetyl-D-mannosamine 6-phosphate (R02087, EC 5.1.3.9). Catalysed by N-acylglucosamine-6-phosphate 2-epimerase: L085_20185.
N-Acetyl-D-glucosamine 6-phosphate => D-Glucosamine 6-phosphate. N-Acetyl-D-glucosamine 6-phosphate + H2O <=> D-Glucosamine 6-phosphate + Acetate (R02059, EC 3.5.1.25). Catalysed by N-acetylglucosamine-6-phosphate deacetylase: nagA (L085_22475).
N-Acetyl-D-glucosamine => N-Acetyl-D-glucosamine 6-phosphate. Protein N(pi)-phospho-L-histidine + N-Acetyl-D-glucosamine <=> Protein histidine + N-Acetyl-D-glucosamine 6-phosphate (R05199, EC 2.7.1.193). Catalysed by sugar PTS system EIIA component: L085_10880; N-acetylglucosamine PTS system EIICBA or EIICB component: L085_22465.
Chitin => Chitobiose. Chitin + H2O <=> Chitobiose + Chitin (R02334, EC 3.2.1.14). Catalysed by chitinase: L085_05105, L085_10730, L085_15120, L085_22490.
Chitobiose => N-Acetyl-D-glucosamine. Chitobiose + H2O <=> 2 N-Acetyl-D-glucosamine (R00022, EC 3.2.1.52). Catalysed by beta-N-acetylhexosaminidase: L085_17270, L085_19090; hexosaminidase: L085_01690, L085_22445.
N-Acetylmuramic acid 6-phosphate <=> N-Acetyl-D-glucosamine 6-phosphate. (R)-Lactate + N-Acetyl-D-glucosamine 6-phosphate <=> N-Acetylmuramic acid 6-phosphate + H2O (R08555, EC 4.2.1.126). Catalysed by N-acetylmuramic acid 6-phosphate etherase: murQ (L085_09810).
N-Acetylmuramate => N-Acetylmuramic acid 6-phosphate. N-Acetylmuramate + Protein N(pi)-phospho-L-histidine <=> N-Acetylmuramic acid 6-phosphate + Protein histidine (R08559, EC 2.7.1.192). Catalysed by sugar PTS system EIIA component: L085_10880.
alpha-D-Glucose 6-phosphate <=> beta-D-Fructose 6-phosphate (R02740, EC 5.3.1.9). Catalysed by glucose-6-phosphate isomerase: pgi (L085_05995).
alpha-D-Glucose 6-phosphate <=> D-Fructose 6-phosphate (R13199, EC 5.3.1.9). Catalysed by glucose-6-phosphate isomerase: pgi.
D-Glucose 1-phosphate <=> ADP-glucose. ATP + D-Glucose 1-phosphate <=> Diphosphate + ADP-glucose (R00948, EC 2.7.7.27). Catalysed by glucose-1-phosphate adenylyltransferase: glgC (L085_03245).
D-Glucose 1-phosphate => dTDP-glucose. dTTP + D-Glucose 1-phosphate <=> Diphosphate + dTDP-glucose (R02328, EC 2.7.7.24). Catalysed by glucose-1-phosphate thymidylyltransferase: L085_01520, L085_05250.
D-Mannose => D-Mannose 6-phosphate. Protein N(pi)-phospho-L-histidine + D-Mannose <=> Protein histidine + D-Mannose 6-phosphate (R02630, EC 2.7.1.191). Catalysed by mannose PTS system EIIC component: L085_14645; mannose PTS system EIID component: L085_14640.
D-Fructose => D-Fructose 6-phosphate. ATP + D-Fructose <=> ADP + D-Fructose 6-phosphate (R00760, EC 2.7.1.4). Catalysed by fructokinase: L085_07205, L085_23595.
D-Glucose => alpha-D-Glucose 6-phosphate. Protein N(pi)-phospho-L-histidine + D-Glucose <=> Protein histidine + alpha-D-Glucose 6-phosphate (R02738, EC 2.7.1.199). Catalysed by sugar PTS system EIIA component: L085_10880; glucose PTS system EIICB or EIICBA component: L085_19145; maltose/glucose PTS system EIICB component: L085_17350, L085_20190.
N-Acetyl-D-galactosamine => N-Acetyl-D-galactosamine 6-phosphate. N-Acetyl-D-galactosamine + Protein N(pi)-phospho-L-histidine <=> N-Acetyl-D-galactosamine 6-phosphate + Protein histidine (R08366, EC 2.7.1.-). Catalysed by N-acetylgalactosamine PTS system EIIA component: L085_08875; N-acetylgalactosamine PTS system EIIB component: L085_08860; N-acetylgalactosamine PTS system EIIC component: L085_08865; N-acetylgalactosamine PTS system EIID component: L085_08870.
D-Galactosamine => D-Galactosamine 6-phosphate. D-Galactosamine + Protein N(pi)-phospho-L-histidine <=> D-Galactosamine 6-phosphate + Protein histidine (R08367, EC 2.7.1.-). Catalysed by N-acetylgalactosamine PTS system EIIA component: L085_08875.

## Compounds on the reference map, across all species
UDP-glucose; D-Glucose; UDP-N-acetyl-alpha-D-glucosamine; UDP-alpha-D-galactose; D-Fructose 6-phosphate; D-Fructose; GDP-mannose; D-Glucose 1-phosphate; N-Acetyl-D-glucosamine; D-Mannose; UDP-glucuronate; D-Xylose; UDP-D-xylose; D-Glucuronate; UDP-N-acetyl-D-galactosamine; D-Arabinose; L-Arabinose; alpha-D-Glucose; D-Mannose 6-phosphate; GDP-L-fucose; D-Glucosamine; D-Galacturonate; D-Glucosamine 6-phosphate; N-Acetyl-D-glucosamine 6-phosphate; GDP-glucose; alpha-D-Galactose 1-phosphate; Chitin; ADP-glucose; CDP-glucose; UDP-D-galacturonate; D-Mannose 1-phosphate; N-Acetyl-D-mannosamine; alpha-D-Glucose 6-phosphate; Pectin; Chitosan; dTDP-glucose; UDP-L-arabinose; GDP-D-mannuronate; alpha-D-Galactose; L-Fucose; UDP-N-acetylmuramate; N-Acetyl-D-galactosamine; UDP-N-acetyl-D-mannosamine; UDP-apiose; Chitobiose; D-Galactosamine; GDP-L-galactose; 1,4-beta-D-Xylan; Arabinan; N-Acetylmuramate; L-Fucose 1-phosphate; UDP-alpha-D-galactofuranose; alpha-D-Xylose 1-phosphate; beta-L-Arabinose 1-phosphate; 1-Phospho-alpha-D-galacturonate; N-Acetyl-D-mannosamine 6-phosphate; N-Acetyl-alpha-D-glucosamine 1-phosphate; UDP-N-acetyl-3-(1-carboxyvinyl)-D-glucosamine; D-Glucuronate 1-phosphate; D-Glucosaminide; alpha-D-Glucosamine 1-phosphate; N-Acetyl-D-galactosamine 6-phosphate; D-Galactosamine 6-phosphate; UDP-6-sulfoquinovose; GDP-L-gulose; alpha-D-Arabinopyranose 1-phosphate; N-Acetylmuramic acid 6-phosphate; GDP-D-arabinopyranose; N-Acetyl-alpha-D-galactosamine 1-phosphate; UDP-L-arabinofuranose; 1,6-Anhydro-N-acetyl-beta-muramate; N-Acetylmuramic acid alpha-1-phosphate; alpha-D-Galactosamine 1-phosphate

## Modules complete in this genome
UDP-Glc biosynthesis, Glc => UDP-Glc (M00549)
UDP-Gal biosynthesis, Gal => UDP-Gal (M00554)
UDP-GlcNAc biosynthesis, prokaryotes, Fru-6P => UDP-GlcNAc (M00909)
UDP-MurNAc biosynthesis, Fru-6P => UDP-MurNAc (M00995)
UDP-GlcA/GalA biosynthesis, UDP-Glc => UDP-GlcA => UDP-GalA (M00999)
GDP-Man biosynthesis, Fru-6P => GDP-Man (M01000)

## Related pathways
Glycolysis / Gluconeogenesis; Pentose and glucuronate interconversions; Fructose and mannose metabolism; Galactose metabolism; Ascorbate and aldarate metabolism; Starch and sucrose metabolism; Streptomycin biosynthesis; Polyketide sugar unit biosynthesis; Acarbose and validamycin biosynthesis; Lipopolysaccharide biosynthesis; Biosynthesis of various nucleotide sugars; Peptidoglycan biosynthesis
